AGORA 1.03 Listeria monocytogenes Finland 1988: Ubiquinone and other terpenoid-quinone biosynthesis
Organism: Listeria monocytogenes Finland 1988
19 reactions and 9 genes.

- 2-Demethylmenaquinone 8 + S-Adenosyl-L-methionine ⇌ S-Adenosyl-L-homocysteine + H+ + Menaquinone 8 in the cytosol. S-adenosylmethione:2-demthylmenaquinone methyltransferase (menaquinone 8), encoded by 393127.9.peg.1314.
- S-Adenosyl-L-methionine + Demethylphylloquinone ⇌ S-Adenosyl-L-homocysteine + H+ + phylloquinone in the cytosol. 2-heptaprenyl-1,4-naphthoquinone methyltransferase (EC 2.1.1.163), encoded by (393127.9.peg.641 or 393127.9.peg.1948) or 393127.9.peg.1314.
- chorismate → 4-hydroxybenzoate + pyruvate in the cytosol. Chorismate pyruvate lyase (EC 4.1.3.40), no gene assigned.
- 4-hydroxybenzoate + all-trans-Octaprenyl diphosphate → 3-Octaprenyl-4-hydroxybenzoate + Diphosphate in the cytosol. Hydroxybenzoate octaprenyltransferase (EC 2.5.1.39), no gene assigned.
- 3-Octaprenyl-4-hydroxybenzoate + H+ → 2-Octaprenylphenol + CO2 in the cytosol. Octaprenyl-hydroxybenzoate decarboxylase (EC 4.1.1.98), no gene assigned.
- 2-Octaprenylphenol + 2 ATP + 3 H2O + NAD+ → 2-Octaprenyl-6-hydroxyphenol + 2 ADP + 3 H+ + NADH + 2 phosphate in the cytosol. 2-Octaprenylphenol hydroxylase (anaerobic), no gene assigned.
- 2-Octaprenyl-6-hydroxyphenol + S-Adenosyl-L-methionine → 2-Octaprenyl-6-methoxyphenol + S-Adenosyl-L-homocysteine + H+ in the cytosol. 2-octaprenyl-6-hydroxyphenol methylase (EC 2.1.1.222), no gene assigned.
- 2-Octaprenyl-6-methoxyphenol + 2 ATP + 3 H2O + NAD+ → 2-Octaprenyl-6-methoxy-1,4-benzoquinol + 2 ADP + 3 H+ + NADH + 2 phosphate in the cytosol. 2-octaprenyl-6-methoxyphenol hydroxylase (anaerobic), no gene assigned.
- 2-Octaprenyl-6-methoxy-1,4-benzoquinol + S-Adenosyl-L-methionine → 2-Octaprenyl-3-methyl-6-methoxy- 1,4-benzoquinol + S-Adenosyl-L-homocysteine + H+ in the cytosol. 2-Octaprenyl-6-methoxy-benzoquinol methylase (EC 2.1.1.201), no gene assigned.
- 2-Octaprenyl-3-methyl-6-methoxy- 1,4-benzoquinol + 2 ATP + 3 H2O + NAD+ → 2-Octaprenyl-3-methyl-5-hydroxy-6-methoxy-1,4-benzoquinol + 2 ADP + 3 H+ + NADH + 2 phosphate in the cytosol. 2-Octaprenyl-3-methyl-6-methoxy-1,4-benzoquinol hydroxylase (anaerobic), no gene assigned.
- 2-Octaprenyl-3-methyl-5-hydroxy-6-methoxy-1,4-benzoquinol + S-Adenosyl-L-methionine → S-Adenosyl-L-homocysteine + H+ + Ubiquinol-8 in the cytosol. 3-Dimethylubiquinonol 3-methyltransferase (EC 2.1.1.64), no gene assigned.
- chorismate ⇌ Isochorismate in the cytosol. isochorismate synthase (EC 5.4.4.2), encoded by 393127.9.peg.1689.
- 2-Oxoglutarate + H+ + Isochorismate → 2-Succinyl-5-enolpyruvyl-6-hydroxy-3-cyclohexene-1-carboxylate + CO2 in the cytosol. 2-succinyl-5-enolpyruvyl-6-hydroxy-3-cyclohexene-1-carboxylic-acid synthase, encoded by 393127.9.peg.1688.
- 2-Succinyl-5-enolpyruvyl-6-hydroxy-3-cyclohexene-1-carboxylate → 2-Succinyl-6-hydroxy-2,4-cyclohexadiene-1-carboxylate + pyruvate in the cytosol. 2-succinyl-6-hydroxy-2,4-cyclohexadiene-1-carboxylate synthase (EC 4.2.99.20), no gene assigned.
- 2-Succinyl-6-hydroxy-2,4-cyclohexadiene-1-carboxylate → H2O + o-Succinylbenzoate in the cytosol. O-succinylbenzoate-CoA synthase (EC 4.2.1.113), encoded by 393127.9.peg.2485.
- ATP + CoA + o-Succinylbenzoate → AMP + Diphosphate + O-Succinylbenzoyl-CoA in the cytosol. o-succinylbenzoate-CoA ligase (EC 6.2.1.26), encoded by 393127.9.peg.1685.
- O-Succinylbenzoyl-CoA → CoA + 1,4-Dihydroxy-2-naphthoate in the cytosol. naphthoate synthase (EC 4.1.3.36), encoded by 393127.9.peg.1686.
- 1,4-Dihydroxy-2-naphthoate + Phytyl diphosphate ⇌ CO2 + Demethylphylloquinone + H+ + Diphosphate in the cytosol. 1,4-dihydroxy-2-naphthoate octaprenyltransferase (EC 2.5.1.74), encoded by 393127.9.peg.1690.
- 1,4-Dihydroxy-2-naphthoate + H+ + all-trans-Octaprenyl diphosphate → 2-Demethylmenaquinol 8 + CO2 + Diphosphate in the cytosol. 1,4-dihydroxy-2-naphthoate octaprenyltransferase (EC 2.5.1.74), encoded by 393127.9.peg.1690.